SRR9275163.asm1 (Gibbons-Lab/2021_microbiome_course_data): Fatty acid activation
Organism: an organism or community that the file does not name
7 reactions and 6 genes.
The model file names no subsystems; reactions are grouped by the subsystem or pathway that their identifiers have in BiGG, VMH, KEGG or MetaCyc, so a group may be only a fragment of its pathway.

reaction | equation | compartment | EC | gene rule | PMID
Fatty acid  CoA ligase  hexadecanoate | ATP + Coenzyme A + Hexadecanoate (n-C16:0) => AMP + Palmitoyl-CoA (n-C16:0CoA) + Diphosphate | cytosol | 6.2.1.3 | k141_21_12 or k141_44_45 or k141_47_9 or k141_57_200 or k141_8_87 | -
Fatty acid  CoA ligase  hexadecenoate | ATP + Coenzyme A + Hexadecenoate (n-C16:1) => AMP + Hexadecenoyl-CoA (n-C16:1CoA) + Diphosphate | cytosol | - | k141_21_12 or k141_44_45 or k141_47_9 or k141_57_200 or k141_8_87 | -
Fatty acid  CoA ligase  octadecanoate | ATP + Coenzyme A + Octadecanoate (n-C18:0) => AMP + Diphosphate + Stearoyl-CoA (n-C18:0CoA) | cytosol | 6.2.1.3 | k141_21_12 or k141_44_45 or k141_47_9 or k141_57_200 or k141_8_87 | -
Fatty acid  CoA ligase  octadecenoate | ATP + Coenzyme A + Octadecenoate (n-C18:1) => AMP + Octadecenoyl-CoA (n-C18:1CoA) + Diphosphate | cytosol | - | k141_20_41 or k141_21_12 or k141_44_45 or k141_47_9 or k141_57_200 or k141_8_87 | -
Fatty-acid--CoA ligase | ATP + Coenzyme A + Vaccenic acid => AMP + Diphosphate + Vaccenyl coenzyme A | cytosol | - | k141_47_9 or k141_57_200 | -
Linoleic acid:CoA ligase (AMP-forming) | ATP + Coenzyme A + Linoleic acid (all cis C18:2) n-6 => AMP + Linoleic coenzyme A + Diphosphate | cytosol | 6.2.1.3 | k141_21_12 or k141_44_45 or k141_47_9 or k141_57_200 or k141_8_87 | -
Fatty-acid--CoA ligase (octanoate) | ATP + Coenzyme A + Octanoate (n-C8:0) => AMP + Octanoyl-CoA (n-C8:0CoA) + Diphosphate | cytosol | 6.2.1.3 | k141_21_12 or k141_44_45 or k141_47_9 or k141_57_200 or k141_8_87 | -

Genes: k141_21_12, k141_44_45, k141_47_9, k141_57_200, k141_8_87, k141_20_41